Pyruvate metabolism in Streptococcus agalactiae FSL S3 014
Subsystem of AGORA2 Streptococcus agalactiae FSL S3 014, a genome-scale metabolic model of Streptococcus agalactiae FSL S3 014, version 2.01. It holds 23 reactions and 38 genes.

1. aldehyde dehydrogenase (aminoacetaldehyde, nad[c]), EC 1.2.1.3
   Aminoacetaldehyde + H2O + NAD+ <-> Glycine + 2 H+ + NADH  (cytosol)
   Genes: WP_000323650.1

2. acetate kinase, EC 2.7.2.1
   Acetate + ATP <-> Acetyl phosphate + ADP  (cytosol)
   Genes: WP_000047534.1 or SAG0039_RS117170

3. phosphotransacetylase, EC 2.3.1.8
   Acetyl-CoA + phosphate <-> Acetyl phosphate + CoA  (cytosol)
   Genes: SAG0039_RS121350 or WP_032455489.1

4. acetoin dehydrogenase, EC 1.1.1.5
   (R)-Acetoin + NAD+ -> Diacetyl + H+ + NADH  (cytosol)
   Genes: SAG0039_RS118955

5. (R)-Acetoin racemase
   (R)-Acetoin <-> (S)-Acetoin  (cytosol)
   Genes: WP_000106178.1 or SAG0039_RS115755 or SAG0039_RS115555

6. alcohol dehydrogenase (glycerol), EC 1.1.1.1
   D-Glyceraldehyde + H+ + NADH <-> Glycerol + NAD+  (cytosol)
   Genes: SAG0039_RS120565 or SAG0039_RS120570 or QOR44_RS07990 [WP_001200719.1]

7. S lactate acetaldehyde lyase formate forming
   L-lactate -> Acetaldehyde + Formate  (cytosol)
   Genes: SAG0039_RS112160

8. acetaldehyde dehydrogenase (acetylating), EC 1.2.1.10
   Acetaldehyde + CoA + NAD+ <-> Acetyl-CoA + H+ + NADH  (cytosol)
   Genes: SAG0039_RS120570

9. Acetyl-CoA:carbon-dioxide ligase (ADP-forming), EC 6.4.1.2
   Acetyl-CoA + Carboxybiotin-carboxyl-carrier protein -> Holocarboxylase (biotin covalent bound to Lys residue of apoC) + Malonyl-CoA  (cytosol)
   Genes: SAG0039_RS119965 and SAG0039_RS119960

10. L-Lactate dehydrogenase, irreversible
   2 Ferricytochrome c + L-lactate -> 2 Ferrocytochrome C + 2 H+ + Pyruvate  (cytosol)
   Genes: QOR44_RS04470 [WP_000127487.1] or SAG0039_RS120350 or SAG0039_RS113795 or WP_000197055.1

11. 2-aceto-2-hydroxybutanoate synthase, EC 2.2.1.6
   2-Oxobutanoate + H+ + Pyruvate -> (S)-2-Aceto-2-hydroxybutanoate + CO2  (cytosol)
   Genes: alsS [WP_000140344.1]

12. D-Lactate Dehydrogenase, EC 1.1.1.28
   D-lactate + NAD+ <-> H+ + NADH + Pyruvate  (cytosol)
   Genes: SAG0039_RS118185 or SAG0039_RS118185

13. pyruvate formate lyase, EC 2.3.1.54
   CoA + Pyruvate -> Acetyl-CoA + Formate  (cytosol)
   Genes: (SAG0039_RS114700 or SAG0039_RS115440) or (SAG0039_RS114670 or SAG0039_RS112895)

14. L-Lactate dehydrogenase (ubiquinone), EC 1.1.2.3
   L-lactate + Ubiquinone-8 -> Pyruvate + Ubiquinol-8  (cytosol)
   Genes: SAG0039_RS113795 or WP_000197055.1 or SAG0039_RS120350 or QOR44_RS04470 [WP_000127487.1]

15. L-Lactate dehydrogenase (menaquinone), EC 1.1.2.3
   L-lactate + Menaquinone 8 -> Menaquinol 8 + Pyruvate  (cytosol)
   Genes: SAG0039_RS120350 or QOR44_RS04470 [WP_000127487.1] or SAG0039_RS113795 or WP_000197055.1

16. Malic Enzyme (NADP), EC 1.1.1.40
   L-malate + NADP+ -> CO2 + NADPH + Pyruvate  (cytosol)
   Genes: SAG0039_RS116155

17. phosphoenolpyruvate carboxylase, reversible, EC 4.1.1.31
   H+ + Oxaloacetate + phosphate <-> CO2 + H2O + Phosphoenolpyruvate  (cytosol)
   Genes: SAG0039_RS117870 or WP_000019267.1

18. Dihydroxyacetone phosphotransferase, EC 2.7.1.121
   glycerone + Phosphoenolpyruvate -> Dihydroxyacetone phosphate + Pyruvate  (cytosol)
   Genes: SAG0039_RS115100 or SAG0039_RS115100 or SAG0039_RS115095 or SAG0039_RS115090

19. Pyrophosphate:acetate phosphotransferase
   Acetate + Diphosphate -> Acetyl phosphate + phosphate  (cytosol)
   Genes: SAG0039_RS111525 or WP_000237846.1 or arcC [WP_001074357.1] or SAG0039_RS111835

20. D-Lactate dehydrogenase irreversible, EC 1.1.2.4, 1.1.2.5
   2 Ferricytochrome c + D-lactate -> 2 Ferrocytochrome C + 2 H+ + Pyruvate  (cytosol)
   Genes: SAG0039_RS118185

21. Hydroxyacylglutathione Hydrolase, EC 3.1.2.6
   H2O + (R)-S-lactoylglutathionate(1-) -> Reduced glutathione + H+ + D-lactate  (cytosol)
   Genes: SAG0039_RS118960

22. Lactoylglutathione Lyase, EC 4.4.1.5
   Reduced glutathione + methylglyoxal -> (R)-S-lactoylglutathionate(1-)  (cytosol)
   Genes: SAG0039_RS112525 or gloA [WP_001116199.1]

23. D-lactate dehydrogenase, EC 1.1.2.4
   D-lactate + Ubiquinone-8 -> Pyruvate + Ubiquinol-8  (cytosol)
   Genes: SAG0039_RS118185

Genes: WP_000323650.1, SAG0039_RS120570, SAG0039_RS119965, SAG0039_RS119960, alsS, WP_000047534.1, SAG0039_RS117170, SAG0039_RS118955, WP_000106178.1, SAG0039_RS115755, SAG0039_RS115555, SAG0039_RS120565, QOR44_RS07990, SAG0039_RS115100, SAG0039_RS115095, SAG0039_RS115090, SAG0039_RS118185, SAG0039_RS118960, SAG0039_RS112160, SAG0039_RS112525, gloA, QOR44_RS04470, SAG0039_RS120350, SAG0039_RS113795, WP_000197055.1, SAG0039_RS116155, SAG0039_RS114700, SAG0039_RS115440, SAG0039_RS114670, SAG0039_RS112895, SAG0039_RS117870, WP_000019267.1, SAG0039_RS111525, WP_000237846.1, arcC, SAG0039_RS111835, SAG0039_RS121350, WP_032455489.1